Metabolic pathways - Deefgea tanakiae (part 2 of 7)
KEGG pathway dtk01100
Organism: Deefgea tanakiae (Prokaryotes > Bacteria > Betaproteobacteria > Deefgea)
Derived from the reference map by orthology, which does not show that the pathway is active here.

Glycolysis (Embden-Meyerhof pathway), glucose => pyruvate (module M00001, complete in this genome):
Step 2: alpha-D-Glucose 6-phosphate <=> D-Fructose 6-phosphate. Reaction R13199 (pgi), as in step 9 of module M00004.
Step 3: D-Fructose 6-phosphate <=> D-Fructose 1,6-bisphosphate. ATP + D-Fructose 6-phosphate <=> ADP + D-Fructose 1,6-bisphosphate (R00756, EC 2.7.1.11). Catalysed by ATP-dependent phosphofructokinase / diphosphate-dependent phosphofructokinase: K4H28_07655.
Step 4: D-Fructose 1,6-bisphosphate <=> Glycerone phosphate + D-Glyceraldehyde 3-phosphate (R01068, EC 4.1.2.13). Catalysed by fructose-bisphosphate aldolase, class II: fba (K4H28_03705).
Step 5: Glycerone phosphate <=> D-Glyceraldehyde 3-phosphate. D-Glyceraldehyde 3-phosphate <=> Glycerone phosphate (R01015, EC 5.3.1.1). Catalysed by triosephosphate isomerase (TIM): tpiA (K4H28_04225).
Step 6: D-Glyceraldehyde 3-phosphate <=> 3-Phospho-D-glyceroyl phosphate. D-Glyceraldehyde 3-phosphate + Orthophosphate + NAD+ <=> 3-Phospho-D-glyceroyl phosphate + NADH + H+ (R01061, EC 1.2.1.12). Catalysed by glyceraldehyde 3-phosphate dehydrogenase (phosphorylating): gap (K4H28_11155).
Step 7: 3-Phospho-D-glyceroyl phosphate <=> 3-Phospho-D-glycerate. ATP + 3-Phospho-D-glycerate <=> ADP + 3-Phospho-D-glyceroyl phosphate (R01512, EC 2.7.2.3). Catalysed by phosphoglycerate kinase: K4H28_03880.
Step 8: 3-Phospho-D-glycerate <=> 2-Phospho-D-glycerate. 2-Phospho-D-glycerate <=> 3-Phospho-D-glycerate (R01518, EC 5.4.2.12). Catalysed by 2,3-bisphosphoglycerate-independent phosphoglycerate mutase: gpmI (K4H28_10755).
Step 9: 2-Phospho-D-glycerate <=> Phosphoenolpyruvate. 2-Phospho-D-glycerate <=> Phosphoenolpyruvate + H2O (R00658, EC 4.2.1.11). Catalysed by enolase 1/2/3: eno (K4H28_06270).
Step 10: Phosphoenolpyruvate <=> Pyruvate. ATP + Pyruvate <=> ADP + Phosphoenolpyruvate (R00200, EC 2.7.1.40). Catalysed by pyruvate kinase: pyk (K4H28_01320), pyk (K4H28_03835).

Pimeloyl-ACP biosynthesis, BioC-BioH pathway, malonyl-ACP => pimeloyl-ACP (module M00572, complete in this genome):
Step 1: Malonyl-[acyl-carrier protein] <=> Malonyl-[acp] methyl ester. S-Adenosyl-L-methionine + Malonyl-[acyl-carrier protein] <=> S-Adenosyl-L-homocysteine + Malonyl-[acp] methyl ester (R09543, EC 2.1.1.197). Catalysed by malonyl-CoA O-methyltransferase: bioC (K4H28_06395).
Step 2: Malonyl-[acp] methyl ester <=> 3-Ketoglutaryl-[acp] methyl ester. Malonyl-[acp] methyl ester + Malonyl-[acyl-carrier protein] <=> 3-Ketoglutaryl-[acp] methyl ester + CO2 + Acyl-carrier protein (R10115, EC 2.3.1.179). Catalysed by 3-oxoacyl-[acyl-carrier-protein] synthase II: fabF.
Step 3: 3-Ketoglutaryl-[acp] methyl ester <=> 3-Hydroxyglutaryl-[acp] methyl ester. 3-Ketoglutaryl-[acp] methyl ester + NADPH + H+ <=> 3-Hydroxyglutaryl-[acp] methyl ester + NADP+ (R10116, EC 1.1.1.100). Catalysed by 3-oxoacyl-[acyl-carrier protein] reductase: fabG, K4H28_03235.
Step 4: 3-Hydroxyglutaryl-[acp] methyl ester <=> Enoylglutaryl-[acp] methyl ester. 3-Hydroxyglutaryl-[acp] methyl ester <=> Enoylglutaryl-[acp] methyl ester + H2O (R10117, EC 4.2.1.59). Catalysed by 3-hydroxyacyl-[acyl-carrier-protein] dehydratase: fabZ.
Step 5: Enoylglutaryl-[acp] methyl ester <=> Glutaryl-[acp] methyl ester. Enoylglutaryl-[acp] methyl ester + NADPH + H+ <=> Glutaryl-[acp] methyl ester + NADP+ (R10118, EC 1.3.1.10). Catalysed by enoyl-[acyl-carrier protein] reductase I: K4H28_00665, fabI.
Step 6: Glutaryl-[acp] methyl ester <=> 3-Ketopimeloyl-[acp] methyl ester. Glutaryl-[acp] methyl ester + Malonyl-[acyl-carrier protein] <=> 3-Ketopimeloyl-[acp] methyl ester + CO2 + Acyl-carrier protein (R10119, EC 2.3.1.179). Catalysed by 3-oxoacyl-[acyl-carrier-protein] synthase II: fabF.
Step 7: 3-Ketopimeloyl-[acp] methyl ester <=> 3-Hydroxypimeloyl-[acp] methyl ester. 3-Ketopimeloyl-[acp] methyl ester + NADPH + H+ <=> 3-Hydroxypimeloyl-[acp] methyl ester + NADP+ (R10120, EC 1.1.1.100). Catalysed by 3-oxoacyl-[acyl-carrier protein] reductase: fabG, K4H28_03235.
Step 8: 3-Hydroxypimeloyl-[acp] methyl ester <=> Enoylpimeloyl-[acp] methyl ester. 3-Hydroxypimeloyl-[acp] methyl ester <=> Enoylpimeloyl-[acp] methyl ester + H2O (R10121, EC 4.2.1.59). Catalysed by 3-hydroxyacyl-[acyl-carrier-protein] dehydratase: fabZ.
Step 9: Enoylpimeloyl-[acp] methyl ester <=> Pimeloyl-[acyl-carrier protein] methyl ester. Enoylpimeloyl-[acp] methyl ester + NADPH + H+ <=> Pimeloyl-[acyl-carrier protein] methyl ester + NADP+ (R10122, EC 1.3.1.10). Catalysed by enoyl-[acyl-carrier protein] reductase I: K4H28_00665, fabI.
Step 10: Pimeloyl-[acyl-carrier protein] methyl ester <=> Pimeloyl-[acyl-carrier protein]. Pimeloyl-[acyl-carrier protein] methyl ester + H2O <=> Pimeloyl-[acyl-carrier protein] + Methanol (R09725, EC 3.1.1.85). Catalysed by pimeloyl-[acyl-carrier protein] methyl ester esterase: bioH (K4H28_03070).

Ubiquinone biosynthesis, prokaryotes, chorismate (+ polyprenyl-PP) => ubiquinol (module M00117, complete in this genome):
Step 1: Chorismate <=> 4-Hydroxybenzoate. 4-Hydroxybenzoate + Pyruvate <=> Chorismate (R01302, EC 4.1.3.40). Catalysed by chorismate lyase: K4H28_03420.
Step 2: 4-Hydroxybenzoate + all-trans-Polyprenyl diphosphate <=> 4-Hydroxy-3-polyprenylbenzoate. all-trans-Polyprenyl diphosphate + 4-Hydroxybenzoate <=> 4-Hydroxy-3-polyprenylbenzoate + Diphosphate (R05000, EC 2.5.1.39). Catalysed by 4-hydroxybenzoate polyprenyltransferase: ubiA (K4H28_03415).
Step 3: 4-Hydroxy-3-polyprenylbenzoate <=> 2-Polyprenylphenol. 2-Polyprenylphenol + CO2 <=> 4-Hydroxy-3-polyprenylbenzoate (R04985, EC 4.1.1.98). Catalysed by 4-hydroxy-3-polyprenylbenzoate decarboxylase: ubiD (K4H28_09320); flavin prenyltransferase: K4H28_02725.
Step 4: 2-Polyprenylphenol <=> 2-Polyprenyl-6-hydroxyphenol. 2-Polyprenylphenol + NADPH + H+ + Oxygen <=> 2-Polyprenyl-6-hydroxyphenol + NADP+ + H2O (R08768, EC 1.14.13.240). Catalysed by 2-polyprenylphenol 6-hydroxylase: K4H28_03080.
Step 5: 2-Polyprenyl-6-hydroxyphenol <=> 2-Polyprenyl-6-methoxyphenol. 2-Polyprenyl-6-hydroxyphenol + S-Adenosyl-L-methionine <=> 2-Polyprenyl-6-methoxyphenol + S-Adenosyl-L-homocysteine (R08769, EC 2.1.1.222). Catalysed by 2-polyprenyl-6-hydroxyphenyl methylase / 3-demethylubiquinone-9 3-methyltransferase: ubiG (K4H28_04640).
Step 6: 2-Polyprenyl-6-methoxyphenol <=> 2-Methoxy-6-all-trans-polyprenyl-1,4-benzoquinol. 2-Polyprenyl-6-methoxyphenol + Oxygen <=> 2-Methoxy-6-all-trans-polyprenyl-1,4-benzoquinol + H2O (R12658, EC 1.14.13.-). Catalysed by 2-octaprenyl-6-methoxyphenol hydroxylase: K4H28_10330.
Step 7: 2-Methoxy-6-all-trans-polyprenyl-1,4-benzoquinol <=> 5-Methoxy-2-methyl-3-(all-trans-polyprenyl)benzene-1,4-diol. S-Adenosyl-L-methionine + 2-Methoxy-6-all-trans-polyprenyl-1,4-benzoquinol <=> S-Adenosyl-L-homocysteine + 5-Methoxy-2-methyl-3-(all-trans-polyprenyl)benzene-1,4-diol (R09737, EC 2.1.1.201). Catalysed by demethylmenaquinone methyltransferase / 2-methoxy-6-polyprenyl-1,4-benzoquinol methylase: ubiE (K4H28_11770).
Step 8: 5-Methoxy-2-methyl-3-(all-trans-polyprenyl)benzene-1,4-diol <=> 3-Demethylubiquinol. 5-Methoxy-2-methyl-3-(all-trans-polyprenyl)benzene-1,4-diol + Reduced acceptor + Oxygen <=> 3-Demethylubiquinol + Acceptor + H2O (R12067, EC 1.14.99.60). Catalysed by 3-demethoxyubiquinol 3-hydroxylase: coq7 (K4H28_00580).
Step 9: 3-Demethylubiquinol <=> Ubiquinol. S-Adenosyl-L-methionine + 3-Demethylubiquinol <=> S-Adenosyl-L-homocysteine + Ubiquinol (R12657, EC 2.1.1.64). Catalysed by 2-polyprenyl-6-hydroxyphenyl methylase / 3-demethylubiquinone-9 3-methyltransferase: ubiG.

Deoxyribonucleotide biosynthesis, ADP/GDP/CDP/UDP => dATP/dGTP/dCTP/dUTP (module M00053, complete in this genome):
Step 1: ADP <=> dADP. dADP + Thioredoxin disulfide + H2O <=> Thioredoxin + ADP (R02017, EC 1.17.4.1). Catalysed by ribonucleoside-diphosphate reductase alpha chain: K4H28_04670; ribonucleoside-diphosphate reductase beta chain: K4H28_04690.
Step 2: dADP <=> dATP. ATP + dADP <=> ADP + dATP (R01137, EC 2.7.4.6). Catalysed by nucleoside-diphosphate kinase: ndk (K4H28_08650).
Step 3: New starting compound: GDP <=> dGDP. dGDP + Thioredoxin disulfide + H2O <=> GDP + Thioredoxin (R02019, EC 1.17.4.1). Catalysed by ribonucleoside-diphosphate reductase alpha chain: K4H28_04670; ribonucleoside-diphosphate reductase beta chain: K4H28_04690.
Step 4: dGDP <=> dGTP. ATP + dGDP <=> ADP + dGTP (R01857, EC 2.7.4.6). Catalysed by nucleoside-diphosphate kinase: ndk.
Step 5: New starting compound: CDP <=> dCDP. dCDP + Thioredoxin disulfide + H2O <=> Thioredoxin + CDP (R02024, EC 1.17.4.1). Catalysed by ribonucleoside-diphosphate reductase alpha chain: K4H28_04670; ribonucleoside-diphosphate reductase beta chain: K4H28_04690.
Step 6: dCDP <=> dCTP. ATP + dCDP <=> ADP + dCTP (R02326, EC 2.7.4.6). Catalysed by nucleoside-diphosphate kinase: ndk.
Step 7: New starting compound: UDP <=> dUDP. dUDP + Thioredoxin disulfide + H2O <=> Thioredoxin + UDP (R02018, EC 1.17.4.1). Catalysed by ribonucleoside-diphosphate reductase alpha chain: K4H28_04670; ribonucleoside-diphosphate reductase beta chain: K4H28_04690.
Step 8: dUDP <=> dUTP. ATP + dUDP <=> ADP + dUTP (R02331, EC 2.7.4.6). Catalysed by nucleoside-diphosphate kinase: ndk.

Ubiquinone biosynthesis, O2-independent, prokaryotes, chorismate (+ polyprenyl-PP) => ubiquinol (module M00989, complete in this genome):
Step 1: Chorismate <=> 4-Hydroxybenzoate. Reaction R01302 (K4H28_03420), as in step 1 of module M00117.
Step 2: 4-Hydroxybenzoate + all-trans-Polyprenyl diphosphate <=> 4-Hydroxy-3-polyprenylbenzoate. Reaction R05000 (ubiA), as in step 2 of module M00117.
Step 3: 4-Hydroxy-3-polyprenylbenzoate <=> 2-Polyprenylphenol. Reaction R04985 (ubiD, K4H28_02725), as in step 3 of module M00117.
Step 4: 2-Polyprenylphenol <=> 2-Polyprenyl-6-hydroxyphenol. 2-Polyprenylphenol + Prephenate + Acceptor <=> 2-Polyprenyl-6-hydroxyphenol + Phenylpyruvate + CO2 + Reduced acceptor (R13439, EC 1.97.1.15). Catalysed by 2-(all-trans-polyprenyl)phenol 6-hydroxylase (prephenate) UbiU: K4H28_13645; 2-(all-trans-polyprenyl)phenol 6-hydroxylase (prephenate) UbiV: K4H28_13650.
Step 5: 2-Polyprenyl-6-hydroxyphenol <=> 2-Polyprenyl-6-methoxyphenol. Reaction R08769 (ubiG), as in step 5 of module M00117.
Step 6: 2-Polyprenyl-6-methoxyphenol <=> 2-Methoxy-6-all-trans-polyprenyl-1,4-benzoquinol. 2-Polyprenyl-6-methoxyphenol + Prephenate + Acceptor <=> 2-Methoxy-6-all-trans-polyprenyl-1,4-benzoquinol + Phenylpyruvate + CO2 + Reduced acceptor (R13440, EC 1.97.1.15). Catalysed by 2-(all-trans-polyprenyl)phenol 6-hydroxylase (prephenate) UbiU: K4H28_13645; 2-(all-trans-polyprenyl)phenol 6-hydroxylase (prephenate) UbiV: K4H28_13650.
Step 7: 2-Methoxy-6-all-trans-polyprenyl-1,4-benzoquinol <=> 5-Methoxy-2-methyl-3-(all-trans-polyprenyl)benzene-1,4-diol. Reaction R09737 (ubiE), as in step 7 of module M00117.
Step 8: 5-Methoxy-2-methyl-3-(all-trans-polyprenyl)benzene-1,4-diol <=> 3-Demethylubiquinol. 5-Methoxy-2-methyl-3-(all-trans-polyprenyl)benzene-1,4-diol + Prephenate + Acceptor <=> 3-Demethylubiquinol + Phenylpyruvate + CO2 + Reduced acceptor (R13441, EC 1.97.1.15). Catalysed by 2-(all-trans-polyprenyl)phenol 6-hydroxylase (prephenate) UbiU: K4H28_13645; 2-(all-trans-polyprenyl)phenol 6-hydroxylase (prephenate) UbiV: K4H28_13650.
Step 9: 3-Demethylubiquinol <=> Ubiquinol. Reaction R12657 (ubiG), as in step 9 of module M00117.

PreQ1 biosynthesis, GTP => 7-Aminomethyl-7-deazaguanine (module M00988, complete in this genome):
Step 1: GTP <=> Formamidopyrimidine nucleoside triphosphate. Reaction R00428 (folE2), as in step 1 of module M00126.
Step 2: Formamidopyrimidine nucleoside triphosphate <=> 2,5-Diaminopyrimidine nucleoside triphosphate. Reaction R05046 (folE2), as in step 2 of module M00126.
Step 3: 2,5-Diaminopyrimidine nucleoside triphosphate <=> 2,5-Diamino-6-(5'-triphosphoryl-3',4'-trihydroxy-2'-oxopentyl)-amino-4-oxopyrimidine. Reaction R05048 (folE2), as in step 3 of module M00126.
Step 4: 2,5-Diamino-6-(5'-triphosphoryl-3',4'-trihydroxy-2'-oxopentyl)-amino-4-oxopyrimidine <=> 7,8-Dihydroneopterin 3'-triphosphate. Reaction R04639 (folE2), as in step 4 of module M00126.
Step 5: 7,8-Dihydroneopterin 3'-triphosphate <=> 6-Carboxy-5,6,7,8-tetrahydropterin. 7,8-Dihydroneopterin 3'-triphosphate + H2O <=> 6-Carboxy-5,6,7,8-tetrahydropterin + Acetaldehyde + Triphosphate (R09959, EC 4.1.2.50). Catalysed by 6-pyruvoyltetrahydropterin/6-carboxytetrahydropterin synthase: K4H28_00925.
Step 6: 6-Carboxy-5,6,7,8-tetrahydropterin <=> 7-Carboxy-7-carbaguanine. 6-Carboxy-5,6,7,8-tetrahydropterin <=> 7-Carboxy-7-carbaguanine + Ammonia (R10002, EC 4.3.99.3). Catalysed by 7-carboxy-7-deazaguanine synthase: queE (K4H28_14775).
Step 7: 7-Carboxy-7-carbaguanine <=> 7-Cyano-7-carbaguanine. 2 ATP + Ammonia + 7-Carboxy-7-carbaguanine <=> 2 AMP + 2 Diphosphate + 7-Cyano-7-carbaguanine (R09978, EC 6.3.4.20). Catalysed by 7-cyano-7-deazaguanine synthase: queC (K4H28_14785).
Step 8: 7-Cyano-7-carbaguanine <=> 7-Aminomethyl-7-carbaguanine. 7-Aminomethyl-7-carbaguanine + 2 NADP+ <=> 7-Cyano-7-carbaguanine + 2 NADPH + 2 H+ (R07605, EC 1.7.1.13). Catalysed by 7-cyano-7-deazaguanine reductase: queF (K4H28_06535).

Shikimate pathway, phosphoenolpyruvate + erythrose-4P => chorismate (module M00022, complete in this genome):
Step 1: Phosphoenolpyruvate + D-Erythrose 4-phosphate <=> 2-Dehydro-3-deoxy-D-arabino-heptonate 7-phosphate. Phosphoenolpyruvate + D-Erythrose 4-phosphate + H2O <=> 2-Dehydro-3-deoxy-D-arabino-heptonate 7-phosphate + Orthophosphate (R01826, EC 2.5.1.54). Catalysed by 3-deoxy-7-phosphoheptulonate synthase: aroG (K4H28_14690), K4H28_15105; 3-deoxy-7-phosphoheptulonate synthase: K4H28_06665.
Step 2: 2-Dehydro-3-deoxy-D-arabino-heptonate 7-phosphate <=> 3-Dehydroquinate. 2-Dehydro-3-deoxy-D-arabino-heptonate 7-phosphate <=> 3-Dehydroquinate + Orthophosphate (R03083, EC 4.2.3.4). Catalysed by 3-dehydroquinate synthase: aroB (K4H28_11085).
Step 3: 3-Dehydroquinate <=> 3-Dehydroshikimate. 3-Dehydroquinate <=> 3-Dehydroshikimate + H2O (R03084, EC 4.2.1.10). Catalysed by 3-dehydroquinate dehydratase II: aroQ (K4H28_10065).
Step 4: 3-Dehydroshikimate <=> Shikimate. Shikimate + NADP+ <=> 3-Dehydroshikimate + NADPH + H+ (R02413, EC 1.1.1.25). Catalysed by shikimate dehydrogenase: aroE (K4H28_02870).
Step 5: Shikimate <=> Shikimate 3-phosphate. ATP + Shikimate <=> ADP + Shikimate 3-phosphate (R02412, EC 2.7.1.71). Catalysed by shikimate kinase: K4H28_11090.
Step 6: Shikimate 3-phosphate <=> 5-O-(1-Carboxyvinyl)-3-phosphoshikimate. Phosphoenolpyruvate + Shikimate 3-phosphate <=> Orthophosphate + 5-O-(1-Carboxyvinyl)-3-phosphoshikimate (R03460, EC 2.5.1.19). Catalysed by 3-phosphoshikimate 1-carboxyvinyltransferase: aroA (K4H28_02335).
Step 7: 5-O-(1-Carboxyvinyl)-3-phosphoshikimate <=> Chorismate. 5-O-(1-Carboxyvinyl)-3-phosphoshikimate <=> Chorismate + Orthophosphate (R01714, EC 4.2.3.5). Catalysed by chorismate synthase: aroC (K4H28_01345).

UDP-MurNAc biosynthesis, Fru-6P => UDP-MurNAc (module M00995, complete in this genome):
Step 1: D-Fructose 6-phosphate <=> D-Glucosamine 6-phosphate. L-Glutamine + D-Fructose 6-phosphate <=> L-Glutamate + D-Glucosamine 6-phosphate (R00768, EC 2.6.1.16). Catalysed by glutamine---fructose-6-phosphate transaminase (isomerizing): K4H28_04930, glmS (K4H28_09775).
Step 2: D-Glucosamine 6-phosphate <=> alpha-D-Glucosamine 1-phosphate. alpha-D-Glucosamine 1-phosphate <=> D-Glucosamine 6-phosphate (R02060, EC 5.4.2.10). Catalysed by phosphoglucosamine mutase: glmM (K4H28_04195).
Step 3: alpha-D-Glucosamine 1-phosphate <=> N-Acetyl-alpha-D-glucosamine 1-phosphate. Acetyl-CoA + alpha-D-Glucosamine 1-phosphate <=> CoA + N-Acetyl-alpha-D-glucosamine 1-phosphate (R05332, EC 2.3.1.157). Catalysed by bifunctional UDP-N-acetylglucosamine pyrophosphorylase / glucosamine-1-phosphate N-acetyltransferase: glmU (K4H28_15540).
Step 4: N-Acetyl-alpha-D-glucosamine 1-phosphate <=> UDP-N-acetyl-alpha-D-glucosamine. UTP + N-Acetyl-alpha-D-glucosamine 1-phosphate <=> Diphosphate + UDP-N-acetyl-alpha-D-glucosamine (R00416, EC 2.7.7.23). Catalysed by bifunctional UDP-N-acetylglucosamine pyrophosphorylase / glucosamine-1-phosphate N-acetyltransferase: glmU.
Step 5: UDP-N-acetyl-alpha-D-glucosamine <=> UDP-N-acetyl-3-(1-carboxyvinyl)-D-glucosamine. Phosphoenolpyruvate + UDP-N-acetyl-alpha-D-glucosamine <=> UDP-N-acetyl-3-(1-carboxyvinyl)-D-glucosamine + Orthophosphate (R00660, EC 2.5.1.7). Catalysed by UDP-N-acetylglucosamine 1-carboxyvinyltransferase: murA (K4H28_12920).
Step 6: UDP-N-acetyl-3-(1-carboxyvinyl)-D-glucosamine <=> UDP-N-acetylmuramate. UDP-N-acetylmuramate + NAD+ <=> UDP-N-acetyl-3-(1-carboxyvinyl)-D-glucosamine + NADH + H+ (R03191, EC 1.3.1.98). Catalysed by UDP-N-acetylmuramate dehydrogenase: murB (K4H28_09740). Alternatively: UDP-N-acetylmuramate + NADP+ <=> UDP-N-acetyl-3-(1-carboxyvinyl)-D-glucosamine + NADPH + H+ (R03192, EC 1.3.1.98). Catalysed by UDP-N-acetylmuramate dehydrogenase: murB.

Tryptophan biosynthesis, chorismate => tryptophan (module M00023, complete in this genome):
Step 1: Chorismate <=> Anthranilate. Chorismate + Ammonia <=> Anthranilate + Pyruvate + H2O (R00985, EC 4.1.3.27). Catalysed by anthranilate synthase component I: trpE (K4H28_06800); anthranilate synthase component II: K4H28_06805. Alternatively: Chorismate + L-Glutamine <=> Anthranilate + Pyruvate + L-Glutamate (R00986, EC 4.1.3.27). Catalysed by anthranilate synthase component I: trpE; anthranilate synthase component II: K4H28_06805.
Step 2: Anthranilate <=> N-(5-Phospho-D-ribosyl)anthranilate. N-(5-Phospho-D-ribosyl)anthranilate + Diphosphate <=> Anthranilate + 5-Phospho-alpha-D-ribose 1-diphosphate (R01073, EC 2.4.2.18). Catalysed by anthranilate phosphoribosyltransferase: trpD (K4H28_06810).
Step 3: N-(5-Phospho-D-ribosyl)anthranilate <=> 1-(2-Carboxyphenylamino)-1-deoxy-D-ribulose 5-phosphate (R03509, EC 5.3.1.24). Catalysed by phosphoribosylanthranilate isomerase: K4H28_05090.
Step 4: 1-(2-Carboxyphenylamino)-1-deoxy-D-ribulose 5-phosphate <=> Indoleglycerol phosphate. 1-(2-Carboxyphenylamino)-1-deoxy-D-ribulose 5-phosphate <=> Indoleglycerol phosphate + CO2 + H2O (R03508, EC 4.1.1.48). Catalysed by indole-3-glycerol phosphate synthase: trpC (K4H28_06820).
Step 5: Indoleglycerol phosphate <=> L-Tryptophan. L-Serine + Indoleglycerol phosphate <=> L-Tryptophan + D-Glyceraldehyde 3-phosphate + H2O (R02722, EC 4.2.1.20). Catalysed by tryptophan synthase alpha chain: trpA (K4H28_05100); tryptophan synthase beta chain: trpB (K4H28_05095).

Glyoxylate cycle (module M00012, complete in this genome):
Step 1: Acetyl-CoA + Oxaloacetate <=> Citrate. Reaction R00351 (gltA), as in step 1 of module M00009.
Step 2: Citrate <=> cis-Aconitate. Reaction R01325 (acnB), as in step 2 of module M00009.
Step 3: cis-Aconitate <=> Isocitrate. Reaction R01900 (acnB), as in step 2 of module M00009.
Step 4: Isocitrate <=> Glyoxylate. Isocitrate <=> Succinate + Glyoxylate (R00479, EC 4.1.3.1). Catalysed by isocitrate/methylisocitrate lyase: aceA (K4H28_11880).
Step 5: Acetyl-CoA + Glyoxylate <=> (S)-Malate. (S)-Malate + CoA <=> Acetyl-CoA + H2O + Glyoxylate (R00472, EC 2.3.3.9). Catalysed by malate synthase: aceB (K4H28_11885).
Step 6: (S)-Malate <=> Oxaloacetate. Reaction R00342 (K4H28_05620), as in step 10 of module M00009.

Threonine biosynthesis, aspartate => homoserine => threonine (module M00018, complete in this genome):
Step 1: L-Aspartate <=> 4-Phospho-L-aspartate. ATP + L-Aspartate <=> ADP + 4-Phospho-L-aspartate (R00480, EC 2.7.2.4). Catalysed by aspartate kinase: K4H28_02285.
Step 2: 4-Phospho-L-aspartate <=> L-Aspartate 4-semialdehyde. L-Aspartate 4-semialdehyde + Orthophosphate + NADP+ <=> 4-Phospho-L-aspartate + NADPH + H+ (R02291, EC 1.2.1.11). Catalysed by aspartate-semialdehyde dehydrogenase: asd (K4H28_02750).
Step 3: L-Aspartate 4-semialdehyde <=> L-Homoserine. L-Homoserine + NAD+ <=> L-Aspartate 4-semialdehyde + NADH + H+ (R01773, EC 1.1.1.3). Catalysed by homoserine dehydrogenase: K4H28_02175. Alternatively: L-Homoserine + NADP+ <=> L-Aspartate 4-semialdehyde + NADPH + H+ (R01775, EC 1.1.1.3). Catalysed by homoserine dehydrogenase: K4H28_02175.
Step 4: L-Homoserine <=> O-Phospho-L-homoserine. ATP + L-Homoserine <=> ADP + O-Phospho-L-homoserine (R01771, EC 2.7.1.39). Catalysed by homoserine kinase type II: K4H28_16170.
Step 5: O-Phospho-L-homoserine <=> L-Threonine. O-Phospho-L-homoserine + H2O <=> L-Threonine + Orthophosphate (R01466, EC 4.2.3.1). Catalysed by threonine synthase: thrC (K4H28_02165).

Pyrimidine deoxyribonucleotide biosynthesis, UDP => dTTP (module M00938, complete in this genome):
Step 1: UDP <=> dUDP. Reaction R02018 (K4H28_04670, K4H28_04690), as in step 7 of module M00053.
Step 2: dUDP <=> dUTP. Reaction R02331 (ndk), as in step 8 of module M00053.
Step 3: dUTP <=> dUMP. dUTP + H2O <=> dUMP + Diphosphate (R02100, EC 3.6.1.23). Catalysed by dUTP diphosphatase: dut (K4H28_05435).
Step 4: dUMP <=> dTMP. dUMP + 5,10-Methylenetetrahydrofolate <=> Dihydrofolate + dTMP (R02101, EC 2.1.1.45). Catalysed by thymidylate synthase: K4H28_07825.
Step 5: dTMP <=> dTDP. ATP + dTMP <=> ADP + dTDP (R02094, EC 2.7.4.9). Catalysed by dTMP kinase: tmk (K4H28_12010).
Step 6: dTDP <=> dTTP. ATP + dTDP <=> ADP + dTTP (R02093, EC 2.7.4.6). Catalysed by nucleoside-diphosphate kinase: ndk.

Guanine ribonucleotide biosynthesis, IMP => GDP,GTP (module M00050, complete in this genome):
Step 1: IMP <=> Xanthosine 5'-phosphate. IMP + NAD+ + H2O <=> Xanthosine 5'-phosphate + NADH + H+ (R01130, EC 1.1.1.205). Catalysed by IMP dehydrogenase: guaB (K4H28_08695).
Step 2: Xanthosine 5'-phosphate <=> GMP. ATP + Xanthosine 5'-phosphate + Ammonia <=> AMP + Diphosphate + GMP (R01230, EC 6.3.5.2). Catalysed by GMP synthase (glutamine-hydrolysing): guaA (K4H28_03430). Alternatively: ATP + Xanthosine 5'-phosphate + L-Glutamine + H2O <=> AMP + Diphosphate + GMP + L-Glutamate (R01231, EC 6.3.5.2). Catalysed by GMP synthase (glutamine-hydrolysing): guaA.
Step 3: GMP <=> GDP. ATP + GMP <=> ADP + GDP (R00332, EC 2.7.4.8). Catalysed by guanylate kinase: gmk (K4H28_10445).
Step 4: GDP <=> GTP. ATP + GDP <=> ADP + GTP (R00330, EC 2.7.4.6). Catalysed by nucleoside-diphosphate kinase: ndk.

Pyrimidine ribonucleotide biosynthesis, UMP => UDP/UTP,CDP/CTP (module M00052, complete in this genome):
Step 1: UMP <=> UDP. ATP + UMP <=> ADP + UDP (R00158, EC 2.7.4.22). Catalysed by uridylate kinase: pyrH (K4H28_07190).
Step 2: UDP <=> UTP. ATP + UDP <=> ADP + UTP (R00156, EC 2.7.4.6). Catalysed by nucleoside-diphosphate kinase: ndk.
Step 3: UTP <=> CTP. ATP + UTP + Ammonia <=> ADP + Orthophosphate + CTP (R00571, EC 6.3.4.2). Catalysed by CTP synthase: K4H28_06260. Alternatively: ATP + UTP + L-Glutamine + H2O <=> ADP + Orthophosphate + CTP + L-Glutamate (R00573, EC 6.3.4.2). Catalysed by CTP synthase: K4H28_06260.
Step 4: CTP <=> CDP. ATP + CDP <=> ADP + CTP (R00570, EC 2.7.4.6). Catalysed by nucleoside-diphosphate kinase: ndk.

ADP-LDmanHep biosynthesis, sedoheptulose-7P => ADP-LDmanHep (module M00064, complete in this genome):
Step 1: Sedoheptulose 7-phosphate <=> D-glycero-beta-D-manno-Heptose 7-phosphate (R05645, EC 5.3.1.28). Catalysed by D-sedoheptulose 7-phosphate isomerase: K4H28_01865.
Step 2: D-glycero-beta-D-manno-Heptose 7-phosphate <=> D-glycero-beta-D-manno-Heptose 1,7-bisphosphate. ATP + D-glycero-beta-D-manno-Heptose 7-phosphate <=> ADP + D-glycero-beta-D-manno-Heptose 1,7-bisphosphate (R05646, EC 2.7.1.167). Catalysed by D-glycero-beta-D-manno-heptose-7-phosphate kinase: rfaE1 (K4H28_06620).
Step 3: D-glycero-beta-D-manno-Heptose 1,7-bisphosphate <=> D-glycero-beta-D-manno-Heptose 1-phosphate. D-glycero-beta-D-manno-Heptose 1,7-bisphosphate + H2O <=> D-glycero-beta-D-manno-Heptose 1-phosphate + Orthophosphate (R05647, EC 3.1.3.82). Catalysed by D-glycero-D-manno-heptose 1,7-bisphosphate phosphatase: gmhB (K4H28_00475).
Step 4: D-glycero-beta-D-manno-Heptose 1-phosphate <=> ADP-D-glycero-beta-D-manno-heptose. ATP + D-glycero-beta-D-manno-Heptose 1-phosphate <=> Diphosphate + ADP-D-glycero-beta-D-manno-heptose (R05644, EC 2.7.7.70). Catalysed by D-glycero-beta-D-manno-heptose 1-phosphate adenylyltransferase: K4H28_11540.
Step 5: ADP-D-glycero-beta-D-manno-heptose <=> ADP-L-glycero-beta-D-manno-heptose (R05176, EC 5.1.3.20). Catalysed by ADP-L-glycero-D-manno-heptose 6-epimerase: rfaD (K4H28_07075).

NAD biosynthesis, aspartate => quinolinate => NAD (module M00115, complete in this genome):
Step 1: L-Aspartate <=> Iminoaspartate. L-Aspartate + Oxygen <=> Iminoaspartate + Hydrogen peroxide (R00481, EC 1.4.3.16). Catalysed by L-aspartate oxidase: nadB (K4H28_05265).
Step 2: Iminoaspartate <=> Quinolinate. Quinolinate + 2 H2O + Orthophosphate <=> Iminoaspartate + Glycerone phosphate (R04292, EC 2.5.1.72). Catalysed by quinolinate synthase: nadA (K4H28_01680).
Step 3: Quinolinate <=> Nicotinate D-ribonucleotide. Nicotinate D-ribonucleotide + Diphosphate + CO2 <=> Quinolinate + 5-Phospho-alpha-D-ribose 1-diphosphate (R03348, EC 2.4.2.19). Catalysed by nicotinate-nucleotide pyrophosphorylase (carboxylating): nadC (K4H28_14900).
Step 4: Nicotinate D-ribonucleotide <=> Deamino-NAD+. ATP + Nicotinate D-ribonucleotide <=> Diphosphate + Deamino-NAD+ (R03005, EC 2.7.7.18). Catalysed by nicotinate-nucleotide adenylyltransferase: nadD (K4H28_00165).
Step 5: Deamino-NAD+ <=> NAD+. ATP + Deamino-NAD+ + L-Glutamine + H2O <=> AMP + Diphosphate + NAD+ + L-Glutamate (R00257, EC 6.3.5.1). Catalysed by NAD+ synthase (glutamine-hydrolysing): K4H28_11825.

Biotin biosynthesis, pimeloyl-ACP/CoA => biotin (module M00123, complete in this genome):
Step 1: Pimeloyl-[acyl-carrier protein] <=> 8-Amino-7-oxononanoate. Pimeloyl-[acyl-carrier protein] + L-Alanine <=> 8-Amino-7-oxononanoate + Acyl-carrier protein + CO2 (R10124, EC 2.3.1.47). Catalysed by 8-amino-7-oxononanoate synthase: bioF (K4H28_03050).
Step 2: New starting compound: Pimeloyl-CoA <=> 8-Amino-7-oxononanoate. Pimeloyl-CoA + L-Alanine <=> 8-Amino-7-oxononanoate + CoA + CO2 (R03210, EC 2.3.1.47). Catalysed by 8-amino-7-oxononanoate synthase: bioF.
Step 3: 8-Amino-7-oxononanoate <=> 7,8-Diaminononanoate. S-Adenosyl-L-methionine + 8-Amino-7-oxononanoate <=> S-Adenosyl-4-methylthio-2-oxobutanoate + 7,8-Diaminononanoate (R03231, EC 2.6.1.62). Catalysed by adenosylmethionine---8-amino-7-oxononanoate aminotransferase: bioA (K4H28_09045).
Step 4: 7,8-Diaminononanoate <=> Dethiobiotin. ATP + 7,8-Diaminononanoate + CO2 <=> ADP + Orthophosphate + Dethiobiotin (R03182, EC 6.3.3.3). Catalysed by dethiobiotin synthetase: bioD (K4H28_06390).
Step 5: Dethiobiotin <=> Biotin. Dethiobiotin + Sulfur donor + 2 S-Adenosyl-L-methionine + 2 e- + 2 H+ <=> Biotin + 2 L-Methionine + 2 5'-Deoxyadenosine (R01078, EC 2.8.1.6). Catalysed by biotin synthase: bioB (K4H28_05515).

Arginine succinyltransferase pathway, arginine => glutamate (module M00879, complete in this genome):
Step 1: L-Arginine <=> N2-Succinyl-L-arginine. Succinyl-CoA + L-Arginine <=> CoA + N2-Succinyl-L-arginine (R00832, EC 2.3.1.109). Catalysed by arginine N-succinyltransferase: astA (K4H28_08260).
Step 2: N2-Succinyl-L-arginine <=> N2-Succinyl-L-ornithine. N2-Succinyl-L-arginine + 2 H2O <=> N2-Succinyl-L-ornithine + CO2 + 2 Ammonia (R04189, EC 3.5.3.23). Catalysed by succinylarginine dihydrolase: astB (K4H28_08250).
Step 3: N2-Succinyl-L-ornithine <=> N-Succinyl-L-glutamate 5-semialdehyde. N2-Succinyl-L-ornithine + 2-Oxoglutarate <=> N-Succinyl-L-glutamate 5-semialdehyde + L-Glutamate (R04217, EC 2.6.1.81). Catalysed by succinylornithine aminotransferase: K4H28_08025.
Step 4: N-Succinyl-L-glutamate 5-semialdehyde <=> N-Succinyl-L-glutamate. N-Succinyl-L-glutamate 5-semialdehyde + NAD+ + H2O <=> N-Succinyl-L-glutamate + NADH + H+ (R05049, EC 1.2.1.71). Catalysed by succinylglutamic semialdehyde dehydrogenase: astD (K4H28_08255).
Step 5: N-Succinyl-L-glutamate <=> L-Glutamate. N-Succinyl-L-glutamate + H2O <=> L-Glutamate + Succinate (R00411, EC 3.5.1.96). Catalysed by succinylglutamate desuccinylase: astE (K4H28_08245).

Molybdenum cofactor biosynthesis, GTP => molybdenum cofactor (module M00880, complete in this genome):
Step 1: GTP <=> (8S)-3',8-Cyclo-7,8-dihydroguanosine 5'-triphosphate. GTP + S-Adenosyl-L-methionine + Reduced acceptor <=> (8S)-3',8-Cyclo-7,8-dihydroguanosine 5'-triphosphate + 5'-Deoxyadenosine + L-Methionine + Acceptor (R09394, EC 4.1.99.22). Catalysed by GTP 3',8-cyclase: moaA (K4H28_13205).
Step 2: (8S)-3',8-Cyclo-7,8-dihydroguanosine 5'-triphosphate <=> Precursor Z. (8S)-3',8-Cyclo-7,8-dihydroguanosine 5'-triphosphate + H2O <=> Precursor Z + Diphosphate (R11372, EC 4.6.1.17). Catalysed by cyclic pyranopterin monophosphate synthase: moaC (K4H28_13175).
Step 3: Precursor Z <=> Molybdopterin. Precursor Z + 2 Thiocarboxy-[sulfur-carrier protein] <=> Molybdopterin + 2 Sulfur-carrier protein (R09395, EC 2.8.1.12). Catalysed by molybdopterin synthase catalytic subunit: moaE (K4H28_13180).
Step 4: Molybdopterin <=> Adenylated molybdopterin. ATP + Molybdopterin <=> Diphosphate + Adenylated molybdopterin (R09726, EC 2.7.7.75). Catalysed by molybdopterin adenylyltransferase: mog (K4H28_05340).
